One subsystem of 230 (emmaatlls/git_repository_emma), a genome-scale metabolic model of an organism or community that the file does not name: 206 reactions and 64 genes (part 1 of 2).
The model file names no subsystems; reactions are grouped by the subsystem or pathway that their identifiers have in BiGG, VMH, KEGG or MetaCyc, so a group may be only a fragment of its pathway.

1. 1,2 diacylglycerol transport via flipping (periplasm to cytoplasm, n-C12:0)
   1,2-Diacyl-sn-glycerol (didodecanoyl, n-C12:0) [periplasm] => 1,2-Diacyl-sn-glycerol (didodecanoyl, n-C12:0) [cytosol]
   MetaNetX MNXR94675

2. 1,2 diacylglycerol transport via flipping (periplasm to cytoplasm, n-C14:0)
   1,2-Diacyl-sn-glycerol (ditetradecanoyl, n-C14:0) [periplasm] => 1,2-Diacyl-sn-glycerol (ditetradecanoyl, n-C14:0) [cytosol]
   MetaNetX MNXR94676

3. 1,2 diacylglycerol transport via flipping (periplasm to cytoplasm, n-C14:1)
   1,2-Diacyl-sn-glycerol (ditetradec-7-enoyl, n-C14:1) [periplasm] => 1,2-Diacyl-sn-glycerol (ditetradec-7-enoyl, n-C14:1) [cytosol]
   MetaNetX MNXR94677

4. 1,2 diacylglycerol transport via flipping (periplasm to cytoplasm, n-C16:1)
   1,2-Diacyl-sn-glycerol (dihexadec-9-enoyl, n-C16:1) [periplasm] => 1,2-Diacyl-sn-glycerol (dihexadec-9-enoyl, n-C16:1) [cytosol]
   MetaNetX MNXR94679

5. 1,2 diacylglycerol transport via flipping (periplasm to cytoplasm, n-C18:0)
   1,2-Diacyl-sn-glycerol (dioctadecanoyl, n-C18:0) [periplasm] => 1,2-Diacyl-sn-glycerol (dioctadecanoyl, n-C18:0) [cytosol]
   MetaNetX MNXR94680

6. (S)-Propane-1,2-diol facilitated transport (periplasm)
   (S)-Propane-1,2-diol [periplasm] <=> (S)-Propane-1,2-diol [cytosol]
   MetaNetX MNXR94684

7. 1,4-alpha-D-glucan transport via ABC system (periplasm)
   1,4-alpha-D-glucan [periplasm] + ATP [cytosol] + H2O [cytosol] => 1,4-alpha-D-glucan [cytosol] + ADP [cytosol] + H+ [cytosol] + Phosphate [cytosol]
   Genes: OLAFBI_03930
   MetaNetX MNXR94693

8. 2-Acyl-sn-glycero-3-phosphatidate (n-C16:0) transporter via facilitated diffusion (periplasm)
   2-hexadecanoyl-sn-glycerol 3-phosphate [periplasm] => 2-hexadecanoyl-sn-glycerol 3-phosphate [cytosol]
   MetaNetX MNXR94746

9. 2-Acyl-sn-glycero-3-phosphatidate (n-C18:1) transporter via facilitated diffusion (periplasm)
   2-octadec-11-enoyl-sn-glycerol 3-phosphate [periplasm] => 2-octadec-11-enoyl-sn-glycerol 3-phosphate [cytosol]
   MetaNetX MNXR94749

10. 2-Acyl-sn-glycero-3-phosphoethanolamine (n-C12:0) transporter via facilitated diffusion (periplasm)
   2-Acyl-sn-glycero-3-phosphoethanolamine (n-C12:0) [periplasm] => 2-Acyl-sn-glycero-3-phosphoethanolamine (n-C12:0) [cytosol]
   MetaNetX MNXR94750

11. 2-Acyl-sn-glycero-3-phosphoethanolamine (n-C14:0) transporter via facilitated diffusion (periplasm)
   2-Acyl-sn-glycero-3-phosphoethanolamine (n-C14:0) [periplasm] => 2-Acyl-sn-glycero-3-phosphoethanolamine (n-C14:0) [cytosol]
   MetaNetX MNXR94751

12. 2-Acyl-sn-glycero-3-phosphoethanolamine (n-C14:1) transporter via facilitated diffusion (periplasm)
   2-Acyl-sn-glycero-3-phosphoethanolamine (n-C14:1) [periplasm] => 2-Acyl-sn-glycero-3-phosphoethanolamine (n-C14:1) [cytosol]
   MetaNetX MNXR94752

13. 2-Acyl-sn-glycero-3-phosphoethanolamine (n-C16:1) transporter via facilitated diffusion (periplasm)
   2-Acyl-sn-glycero-3-phosphoethanolamine (n-C16:1) [periplasm] => 2-Acyl-sn-glycero-3-phosphoethanolamine (n-C16:1) [cytosol]
   MetaNetX MNXR94754

14. 2-Acyl-sn-glycero-3-phosphoethanolamine (n-C18:0) transporter via facilitated diffusion (periplasm)
   2-Acyl-sn-glycero-3-phosphoethanolamine (n-C18:0) [periplasm] => 2-Acyl-sn-glycero-3-phosphoethanolamine (n-C18:0) [cytosol]
   MetaNetX MNXR94755

15. 2-Acyl-sn-glycero-3-phosphoethanolamine (n-C18:1) transporter via facilitated diffusion (periplasm)
   2-Acyl-sn-glycero-3-phosphoethanolamine (n-C18:1) [periplasm] => 2-Acyl-sn-glycero-3-phosphoethanolamine (n-C18:1) [cytosol]
   MetaNetX MNXR94756

16. 2-Acyl-sn-glycero-3-phosphoglycerol (n-C12:0) transporter via facilitated diffusion (periplasm)
   2-Acyl-sn-glycero-3-phosphoglycerol (n-C12:0) [periplasm] => 2-Acyl-sn-glycero-3-phosphoglycerol (n-C12:0) [cytosol]
   MetaNetX MNXR94764

17. 2-Acyl-sn-glycero-3-phosphoglycerol (n-C14:0) transporter via facilitated diffusion (periplasm)
   2-Acyl-sn-glycero-3-phosphoglycerol (n-C14:0) [periplasm] => 2-Acyl-sn-glycero-3-phosphoglycerol (n-C14:0) [cytosol]
   MetaNetX MNXR94765

18. 2-Acyl-sn-glycero-3-phosphoglycerol (n-C14:1) transporter via facilitated diffusion (periplasm)
   2-Acyl-sn-glycero-3-phosphoglycerol (n-C14:1) [periplasm] => 2-Acyl-sn-glycero-3-phosphoglycerol (n-C14:1) [cytosol]
   MetaNetX MNXR94766

19. 2-Acyl-sn-glycero-3-phosphoglycerol (n-C16:0) transporter via facilitated diffusion (periplasm)
   2-Acyl-sn-glycero-3-phosphoglycerol (n-C16:0) [periplasm] => 2-Acyl-sn-glycero-3-phosphoglycerol (n-C16:0) [cytosol]
   MetaNetX MNXR94767

20. 2-Acyl-sn-glycero-3-phosphoglycerol (n-C16:1) transporter via facilitated diffusion (periplasm)
   2-Acyl-sn-glycero-3-phosphoglycerol (n-C16:1) [periplasm] => 2-Acyl-sn-glycero-3-phosphoglycerol (n-C16:1) [cytosol]
   MetaNetX MNXR94768

21. 2-Acyl-sn-glycero-3-phosphoglycerol (n-C18:0) transporter via facilitated diffusion (periplasm)
   2-Acyl-sn-glycero-3-phosphoglycerol (n-C18:0) [periplasm] => 2-Acyl-sn-glycero-3-phosphoglycerol (n-C18:0) [cytosol]
   MetaNetX MNXR94769

22. 2-Acyl-sn-glycero-3-phosphoglycerol (n-C18:1) transporter via facilitated diffusion (periplasm)
   2-Acyl-sn-glycero-3-phosphoglycerol (n-C18:1) [periplasm] => 2-Acyl-sn-glycero-3-phosphoglycerol (n-C18:1) [cytosol]
   MetaNetX MNXR94770

23. 3OXOADPt LPAREN pp RPAREN
   3-Oxoadipate [periplasm] + H+ [periplasm] => 3-Oxoadipate [cytosol] + H+ [cytosol]
   Genes: OLAFBI_03461
   MetaNetX MNXR94969

24. 4-hydroxybenzoate transport out via antiporter
   4-Hydroxybenzoate [cytosol] + H+ [periplasm] => 4-Hydroxybenzoate [periplasm] + H+ [cytosol]
   Genes: OLAFBI_00328

25. 5-Dehydro-D-gluconate transport via proton symport, reversible (periplasm)
   5-Dehydro-D-gluconate [periplasm] + H+ [periplasm] => 5-Dehydro-D-gluconate [cytosol] + H+ [cytosol]
   Genes: OLAFBI_01214
   Rhea 28819, 28820; MetaNetX MNXR95066

26. Acetate reversible transport via proton symport (periplasm)
   Acetate [periplasm] + H+ [periplasm] => Acetate [cytosol] + H+ [cytosol]
   MetaNetX MNXR95429

27. Adenosine transport in via proton symport (periplasm)
   Adenosine [periplasm] + H+ [periplasm] => Adenosine [cytosol] + H+ [cytosol]
   Genes: OLAFBI_00755
   Rhea 29987, 29988; MetaNetX MNXR95461

28. 2-oxoglutarate reversible transport via symport (periplasm)
   2-Oxoglutarate [periplasm] + H+ [periplasm] => 2-Oxoglutarate [cytosol] + H+ [cytosol]
   Genes: OLAFBI_03461
   Rhea 29011, 29012; MetaNetX MNXR95661

29. L-alanine transport via ABC system (periplasm)
   L-Alanine [periplasm] + ATP [cytosol] + H2O [cytosol] => ADP [cytosol] + L-Alanine [cytosol] + H+ [cytosol] + Phosphate [cytosol]
   Genes: OLAFBI_02201
   MetaNetX MNXR95703

30. Ampicilin transport  periplasm
   Ampicillin [periplasm] => Ampicillin [cytosol]

31. L-arabinose transport via proton antiport (periplasm)
   L-Arabinose [cytosol] + H+ [periplasm] => L-Arabinose [periplasm] + H+ [cytosol]
   Genes: OLAFBI_02256
   MetaNetX MNXR95937

32. L-arginine transport via ABC system (periplasm), EC 3.6.3.21
   L-Arginine [periplasm] + ATP [cytosol] + H2O [cytosol] => ADP [cytosol] + L-Arginine [cytosol] + H+ [cytosol] + Phosphate [cytosol]
   Genes: OLAFBI_02201
   Rhea 29879, 29880; MetaNetX MNXR95952

33. Arsenite transporter via sodium antiport (periplasm)
   Arsenite [cytosol] + Sodium [periplasm] => Arsenite [periplasm] + Sodium [cytosol]
   Genes: OLAFBI_00713
   MetaNetX MNXR96071

34. L-aspartate transport via ABC system (periplasm), EC 3.6.3.21
   L-Aspartate [periplasm] + ATP [cytosol] + H2O [cytosol] => ADP [cytosol] + L-Aspartate [cytosol] + H+ [cytosol] + Phosphate [cytosol]
   Genes: OLAFBI_04418
   Rhea 29039, 29040; MetaNetX MNXR96103

35. Succinate:aspartate antiporter (periplasm)
   L-Aspartate [periplasm] + Succinate [cytosol] <=> L-Aspartate [cytosol] + Succinate [periplasm]
   Rhea 29343, 29344; MetaNetX MNXR104611

36. Succinate transport via proton symport (2 H) (periplasm)
   2 H+ [periplasm] + Succinate [periplasm] => 2 H+ [cytosol] + Succinate [cytosol]
   Genes: OLAFBI_01455 or OLAFBI_03560
   Rhea 29303, 29304; MetaNetX MNXR104620

37. Succinate:fumarate antiporter (periplasm)
   Fumarate [periplasm] + Succinate [cytosol] <=> Fumarate [cytosol] + Succinate [periplasm]
   Rhea 29323, 29324; MetaNetX MNXR104633

38. Succinate:malate antiporter (periplasm)
   L-Malate [periplasm] + Succinate [cytosol] <=> L-Malate [cytosol] + Succinate [periplasm]
   Rhea 29327, 29328; MetaNetX MNXR97456

39. Aspartate transport via proton symport (2 H) (periplasm)
   L-Aspartate [periplasm] + 2 H+ [periplasm] => L-Aspartate [cytosol] + 2 H+ [cytosol]
   Genes: OLAFBI_01455
   Rhea 29287, 29288; MetaNetX MNXR96104

40. Bicarbonate transport via ABC system (periplasm)
   ATP [cytosol] + H2O [cytosol] + Bicarbonate [periplasm] => ADP [cytosol] + H+ [cytosol] + Bicarbonate [cytosol] + Phosphate [cytosol]
   Genes: OLAFBI_01606
   MetaNetX MNXR96227

41. Butanesulfonate transport via ABC system (periplasm)
   ATP [cytosol] + Butanesulfonate [periplasm] + H2O [cytosol] => ADP [cytosol] + Butanesulfonate [cytosol] + H+ [cytosol] + Phosphate [cytosol]
   Genes: OLAFBI_03080 or OLAFBI_03930
   MetaNetX MNXR96350

42. Benzoate transport in via proton symport (periplasm)
   Benzoate [periplasm] + H+ [periplasm] => Benzoate [cytosol] + H+ [cytosol]
   MetaNetX MNXR96371

43. Calcium transport via ABC system (periplasm), EC 3.6.3.8
   ATP [cytosol] + Calcium [periplasm] + H2O [cytosol] => ADP [cytosol] + Calcium [cytosol] + H+ [cytosol] + Phosphate [cytosol]
   Genes: OLAFBI_01322
   Rhea 18105, 18106; MetaNetX MNXR96434

44. Catechol transport via diffusion   periplasm
   Catechol [periplasm] <=> Catechol [cytosol]
   MetaNetX MNXR96459

45. Choline transport via proton antiport (periplasm)
   Choline [cytosol] + H+ [periplasm] => Choline [periplasm] + H+ [cytosol]
   Genes: OLAFBI_03630

46. Chloramphenicol transport via diffusion  periplasm to cytosol
   Chloramphenicol [periplasm] => Chloramphenicol [cytosol]

47. CO2 transporter via diffusion (periplasm)
   CO2 [periplasm] <=> CO2 [cytosol]
   Genes: none (spontaneous)
   MetaNetX MNXR96810

48. Creatine transport via proton symport  reversible  periplasm
   Creatine cytosol [periplasm] + H+ [periplasm] => Creatine cytosol [cytosol] + H+ [cytosol]
   Genes: OLAFBI_03461

49. L-carnitine transport via ABC system (periplasm)
   ATP [cytosol] + L-Carnitine [periplasm] + H2O [cytosol] => ADP [cytosol] + L-Carnitine [cytosol] + H+ [cytosol] + Phosphate [cytosol]
   Genes: OLAFBI_01234
   Rhea 38719, 38720; MetaNetX MNXR96905

50. L-carnitine outward transport (H+ antiport)
   L-Carnitine [periplasm] + H+ [periplasm] => L-Carnitine [cytosol] + H+ [cytosol]
   Genes: OLAFBI_03461
   MetaNetX MNXR96907

51. Crotonobetaine transport via ABC system (periplasm)
   ATP [cytosol] + Crotonobetaine [periplasm] + H2O [cytosol] => ADP [cytosol] + Crotonobetaine [cytosol] + H+ [cytosol] + Phosphate [cytosol]
   Genes: OLAFBI_01234
   MetaNetX MNXR96938

52. Cronobetaine outward transport (H+ antiport)
   Crotonobetaine [periplasm] + H+ [periplasm] <=> Crotonobetaine [cytosol] + H+ [cytosol]
   Genes: OLAFBI_03461
   MetaNetX MNXR96939

53. Copper transport via ABC system (periplasm), EC 3.6.3.4
   ATP [cytosol] + Copper [periplasm] + H2O [cytosol] => ADP [cytosol] + Copper [cytosol] + H+ [cytosol] + Phosphate [cytosol]
   Genes: OLAFBI_02261
   Rhea 10376, 10377; MetaNetX MNXR96952

54. Cyanate transport via proton symport  periplasm
   Hydrogen cyanide [periplasm] + H+ [periplasm] => Hydrogen cyanide [cytosol] + H+ [cytosol]

55. L-cysteine export via facilitated transport
   L-Cysteine [cytosol] => L-Cysteine [periplasm]
   Genes: OLAFBI_03591
   Rhea 29655, 29656; MetaNetX MNXR97029

56. Cytidine transport in via proton symport (periplasm)
   Cytidine [periplasm] + H+ [periplasm] => Cytidine [cytosol] + H+ [cytosol]
   Genes: OLAFBI_00755
   Rhea 29983, 29984; MetaNetX MNXR97044

57. Co transport via diffusion (periplasm to cytosol)
   Carbon monoxide [periplasm] <=> Carbon monoxide [cytosol]
   Genes: none (spontaneous)
   MetaNetX MNXR96863

58. Deoxyadenosine transport in via proton symport (periplasm)
   Deoxyadenosine [periplasm] + H+ [periplasm] => Deoxyadenosine [cytosol] + H+ [cytosol]
   Genes: OLAFBI_00755
   Rhea 29979, 29980; MetaNetX MNXR97080

59. D-alanine transport via ABC peptide transporter
   D-Alanine [periplasm] + ATP [cytosol] + H2O [cytosol] => ADP [cytosol] + D-Alanine [cytosol] + H+ [cytosol] + Phosphate [cytosol]

60. Deoxycytidine transport in via proton symport (periplasm)
   Deoxycytidine [periplasm] + H+ [periplasm] => Deoxycytidine [cytosol] + H+ [cytosol]
   Genes: OLAFBI_00755
   Rhea 29975, 29976; MetaNetX MNXR97209

61. Deoxyguanosine transport in via proton symport (periplasm)
   Deoxyguanosine [periplasm] + H+ [periplasm] => Deoxyguanosine [cytosol] + H+ [cytosol]
   Genes: OLAFBI_00755
   MetaNetX MNXR97325

62. Deoxyinosine transport in via proton symport (periplasm)
   Deoxyinosine [periplasm] + H+ [periplasm] => Deoxyinosine [cytosol] + H+ [cytosol]
   Genes: OLAFBI_00755
   Rhea 29971, 29972; MetaNetX MNXR97465

63. Deoxyuridine transport in via proton symport (periplasm)
   Deoxyuridine [periplasm] + H+ [periplasm] => Deoxyuridine [cytosol] + H+ [cytosol]
   Genes: OLAFBI_00755
   Rhea 29967, 29968; MetaNetX MNXR97820

64. 1-deoxy-d-xyluose transport
   1-deoxy-D-xylulose [periplasm] + H+ [periplasm] => 1-deoxy-D-xylulose [cytosol] + H+ [cytosol]
   MetaNetX MNXR97834

65. Ethanesulfonate transport via ABC system (periplasm)
   ATP [cytosol] + Ethanesulfonate [periplasm] + H2O [cytosol] => ADP [cytosol] + Ethanesulfonate [cytosol] + H+ [cytosol] + Phosphate [cytosol]
   Genes: OLAFBI_03930
   MetaNetX MNXR97977

66. Fatty-acid--CoA ligase (butanoate transport via vectoral Co-A coupling)
   ATP [cytosol] + Butyrate (n-C4:0) [periplasm] + Coenzyme A [cytosol] + H+ [periplasm] => AMP [cytosol] + Butanoyl-CoA [cytosol] + H+ [cytosol] + Diphosphate [cytosol]
   MetaNetX MNXR99201

67. Fatty-acid--CoA ligase (isovalerate transport via vectoral Co-A coupling)
   3-Methylbutanoic acid [periplasm] + ATP [cytosol] + Coenzyme A [cytosol] + H+ [periplasm] => AMP [cytosol] + H+ [cytosol] + Isovaleryl-CoA [cytosol] + Diphosphate [cytosol]
   MetaNetX MNXR99202

68. Fatty-acid--CoA ligase (pentanoate / valerate transport via vectoral Co-A coupling)
   ATP [cytosol] + Coenzyme A [cytosol] + H+ [periplasm] + Pentanoate [periplasm] => AMP [cytosol] + H+ [cytosol] + Diphosphate [cytosol] + Pentanoyl-CoA [cytosol]
   MetaNetX MNXR99203

69. Iron (III) transport via ABC system (GTP) (periplasm)
   Iron (Fe3+) [periplasm] + GTP [cytosol] + H2O [cytosol] => Iron (Fe3+) [cytosol] + GDP [cytosol] + H+ [cytosol] + Phosphate [cytosol]
   Genes: OLAFBI_00810
   MetaNetX MNXR99513

70. Enterochelin transport (secretion)
   Enterochelin [cytosol] + H+ [periplasm] => Enterochelin [periplasm] + H+ [cytosol]
   Genes: OLAFBI_02706
   Rhea 29435, 29436; MetaNetX MNXR99550

71. Formamide transport
   Formamide [cytosol] <=> Formamide [periplasm]
   MetaNetX MNXR99611

72. L-fucose transport via proton symport (periplasm)
   L-Fucose [periplasm] + H+ [periplasm] => L-Fucose [cytosol] + H+ [cytosol]
   Genes: OLAFBI_00868
   MetaNetX MNXR99703

73. Fumarate transport via proton symport (2 H) (periplasm)
   Fumarate [periplasm] + 2 H+ [periplasm] => Fumarate [cytosol] + 2 H+ [cytosol]
   Genes: OLAFBI_01455
   Rhea 29331, 29332; MetaNetX MNXR99711

74. D-galacturonate transport via proton symport, reversible (periplasm)
   D-Galacturonate [periplasm] + H+ [periplasm] => D-Galacturonate [cytosol] + H+ [cytosol]
   Genes: OLAFBI_01181
   MetaNetX MNXR100020

75. D-gluconate transport via proton symport, reversible (periplasm)
   D-Gluconate [periplasm] + H+ [periplasm] => D-Gluconate [cytosol] + H+ [cytosol]
   Genes: OLAFBI_01214
   Rhea 28831, 28832; MetaNetX MNXR100209

76. D-glucuronate transport via proton symport, reversible (periplasm)
   D-Glucuronate [periplasm] + H+ [periplasm] => D-Glucuronate [cytosol] + H+ [cytosol]
   Genes: OLAFBI_01181
   Rhea 28955, 28956; MetaNetX MNXR100234

77. D-glucose transport in via proton symport (periplasm)
   D-Glucose [periplasm] + H+ [periplasm] => D-Glucose [cytosol] + H+ [cytosol]
   Genes: OLAFBI_03973
   MetaNetX MNXR100238

78. L-glutamine transport via ABC system (periplasm), EC 3.6.3.21
   ATP [cytosol] + L-Glutamine [periplasm] + H2O [cytosol] => ADP [cytosol] + L-Glutamine [cytosol] + H+ [cytosol] + Phosphate [cytosol]
   Genes: OLAFBI_00257
   Rhea 29895, 29896; MetaNetX MNXR100258

79. L-glutamate transport via ABC system (periplasm), EC 3.6.3.21
   ATP [cytosol] + L-Glutamate [periplasm] + H2O [cytosol] => ADP [cytosol] + L-Glutamate [cytosol] + H+ [cytosol] + Phosphate [cytosol]
   Genes: OLAFBI_04418
   Rhea 29035, 29036; MetaNetX MNXR100299

80. Glycerol transport via channel (periplasm)
   Glycerol [cytosol] <=> Glycerol [periplasm]
   Genes: none (spontaneous)
   Rhea 29675, 29676; MetaNetX MNXR100343

81. H2O transport via diffusion (periplasm)
   H2O [periplasm] <=> H2O [cytosol]
   Genes: OLAFBI_04513 (can also be spontaneous)
   Rhea 29667, 29668; MetaNetX MNXR98641

82. Hydrogen transport diffusion (periplasm)
   Hydrogen [periplasm] <=> Hydrogen [cytosol]
   Genes: none (spontaneous)
   MetaNetX MNXR100495

83. L-histidine transport via ABC system (periplasm), EC 3.6.3.21
   ATP [cytosol] + H2O [cytosol] + L-Histidine [periplasm] => ADP [cytosol] + H+ [cytosol] + L-Histidine [cytosol] + Phosphate [cytosol]
   Genes: OLAFBI_02201
   Rhea 29891, 29892; MetaNetX MNXR100644

84. L-homoserineserine efflux via proton symport
   H+ [periplasm] + L-Homoserine [cytosol] => H+ [cytosol] + L-Homoserine [periplasm]
   Genes: OLAFBI_00746
   Rhea 29003, 29004; MetaNetX MNXR100676

85. L-idonate transport via proton symport, reversible (periplasm), EC 3.6.3
   H+ [periplasm] + L-Idonate [periplasm] => H+ [cytosol] + L-Idonate [cytosol]
   Genes: OLAFBI_01214
   Rhea 29571, 29572; MetaNetX MNXR100803

86. L-isoleucine transport via ABC system (periplasm)
   ATP [cytosol] + H2O [cytosol] + L-Isoleucine [periplasm] => ADP [cytosol] + H+ [cytosol] + L-Isoleucine [cytosol] + Phosphate [cytosol]
   Genes: OLAFBI_02201
   Rhea 29819, 29820; MetaNetX MNXR100821

87. Indole transport via proton symport, irreversible (periplasm)
   H+ [periplasm] + Indole [periplasm] => H+ [cytosol] + Indole [cytosol]
   Genes: OLAFBI_02949 or (OLAFBI_01223 and OLAFBI_02949)
   Rhea 29227, 29228; MetaNetX MNXR100835

88. Isethionate transport via ABC system (periplasm)
   ATP [cytosol] + H2O [cytosol] + Isethionic acid [periplasm] => ADP [cytosol] + H+ [cytosol] + Isethionic acid [cytosol] + Phosphate [cytosol]
   Genes: OLAFBI_03080 or OLAFBI_03930
   MetaNetX MNXR100880

89. KDO(2)-lipid IV A transport via ABC system (periplasm)
   ATP [cytosol] + H2O [cytosol] + KDO(2)-lipid IV(A) [cytosol] => ADP [cytosol] + H+ [cytosol] + KDO(2)-lipid IV(A) [periplasm] + Phosphate [cytosol]
   Genes: OLAFBI_01651 or OLAFBI_02208
   Rhea 35247, 35248; MetaNetX MNXR100899

90. L-alanyl-D-glutamate transport in via proton symport (periplasm)
   L-alanine-D-glutamate [periplasm] + H+ [periplasm] => L-alanine-D-glutamate [cytosol] + H+ [cytosol]
   Genes: OLAFBI_03474
   Rhea 35123, 35124; MetaNetX MNXR101004

91. L-alanyl-L-glutamate transport in via proton symport (periplasm)
   L-alanine-L-glutamate [periplasm] + H+ [periplasm] => L-alanine-L-glutamate [cytosol] + H+ [cytosol]
   Genes: OLAFBI_03474
   Rhea 35131, 35132; MetaNetX MNXR101006

92. Lactose transport via proton aniport (periplasm)
   H+ [periplasm] + Lactose [cytosol] => H+ [cytosol] + Lactose [periplasm]
   Genes: OLAFBI_00739 or OLAFBI_02256
   Rhea 28863, 28864; MetaNetX MNXR101026

93. L-leucine transport via ABC system (periplasm)
   ATP [cytosol] + H2O [cytosol] + L-Leucine [periplasm] => ADP [cytosol] + H+ [cytosol] + L-Leucine [cytosol] + Phosphate [cytosol]
   Genes: OLAFBI_02201
   Rhea 29807, 29808; MetaNetX MNXR101054

94. L-Lyxose transport via proton symport (periplasm)
   H+ [periplasm] + L-Lyxose [periplasm] => H+ [cytosol] + L-Lyxose [cytosol]
   Genes: OLAFBI_01268
   MetaNetX MNXR101271

95. D-Malate transport via proton symport (2 H) (periplasm)
   2 H+ [periplasm] + D-Malate [periplasm] => 2 H+ [cytosol] + D-Malate [cytosol]
   Genes: OLAFBI_01455
   Rhea 28715, 28716; MetaNetX MNXR101340

96. Maltohexaose transport via ABC system (periplasm)
   ATP [cytosol] + H2O [cytosol] + Maltohexaose [periplasm] => ADP [cytosol] + H+ [cytosol] + Maltohexaose [cytosol] + Phosphate [cytosol]
   Genes: OLAFBI_03930
   MetaNetX MNXR101353

97. Maltose transport via ABC system (periplasm), EC 3.6.3.19
   ATP [cytosol] + H2O [cytosol] + Maltose [periplasm] => ADP [cytosol] + H+ [cytosol] + Maltose [cytosol] + Phosphate [cytosol]
   Genes: OLAFBI_03930
   Rhea 22132, 22133; MetaNetX MNXR101362

98. Malate transport via proton symport (2 H) (periplasm)
   2 H+ [periplasm] + L-Malate [periplasm] => 2 H+ [cytosol] + L-Malate [cytosol]
   Genes: OLAFBI_01455 or OLAFBI_03560
   Rhea 29339, 29340; MetaNetX MNXR101370

99. Methanol reversible transport via diffusion (periplasm)
   Methanol [periplasm] <=> Methanol [cytosol]
   Genes: none (spontaneous)
   Rhea 34871, 34872; MetaNetX MNXR101464

100. D-methionine transport via ABC system (periplasm)
   ATP [cytosol] + H2O [cytosol] + D-Methionine [periplasm] => ADP [cytosol] + H+ [cytosol] + D-Methionine [cytosol] + Phosphate [cytosol]
   Genes: OLAFBI_03730 or OLAFBI_04418 or (OLAFBI_00301 and OLAFBI_00302) or (OLAFBI_00301 and OLAFBI_00303) or (OLAFBI_00301 and OLAFBI_00302 and OLAFBI_00303)
   Rhea 29767, 29768; MetaNetX MNXR101472

101. L-methionine transport via ABC system (periplasm)
   ATP [cytosol] + H2O [cytosol] + L-Methionine [periplasm] => ADP [cytosol] + H+ [cytosol] + L-Methionine [cytosol] + Phosphate [cytosol]
   Genes: OLAFBI_03730 or OLAFBI_04418 or (OLAFBI_00301 and OLAFBI_00302) or (OLAFBI_00301 and OLAFBI_00303) or (OLAFBI_00301 and OLAFBI_00302 and OLAFBI_00303)
   Rhea 29779, 29780; MetaNetX MNXR101489

102. Magnesium transport in via proton symport (periplasm)
   H+ [periplasm] + Magnesium [periplasm] => H+ [cytosol] + Magnesium [cytosol]
   Genes: OLAFBI_00071
   MetaNetX MNXR101553

103. Methanesulfonate transport via ABC system (periplasm)
   ATP [cytosol] + H2O [cytosol] + Methanesulfonate [periplasm] => ADP [cytosol] + H+ [cytosol] + Methanesulfonate [cytosol] + Phosphate [cytosol]
   Genes: OLAFBI_03930
   MetaNetX MNXR101741

104. Passive diffusion
   M-Xylene [periplasm] <=> M-Xylene [cytosol]
   MetaNetX MNXR101794

105. NMN permease (periplasm)
   NMN [periplasm] => NMN [cytosol]
   Genes: OLAFBI_00388 or OLAFBI_03642
   Rhea 28482, 28483; MetaNetX MNXR101972

106. Nitrate transport via ABC system (periplasm), EC 3.6.3.26
   ATP [cytosol] + H2O [cytosol] + Nitrate [periplasm] => ADP [cytosol] + H+ [cytosol] + Nitrate [cytosol] + Phosphate [cytosol]
   Genes: OLAFBI_01606 or (OLAFBI_01606 and OLAFBI_01607) or (OLAFBI_01606 and OLAFBI_01608) or (OLAFBI_01606 and OLAFBI_01607 and OLAFBI_01608)
   Rhea 13181, 13182; MetaNetX MNXR101991

107. Nitrate transport in via proton symport (periplasm)
   H+ [periplasm] + Nitrate [periplasm] => H+ [cytosol] + Nitrate [cytosol]
   Genes: OLAFBI_01601
   MetaNetX MNXR101993

108. Oxaloacetate transport via proton symport 2 H  periplasm
   2 H+ [periplasm] + Oxaloacetate [periplasm] => 2 H+ [cytosol] + Oxaloacetate [cytosol]
   Genes: OLAFBI_01455
   MetaNetX MNXR102101

109. Ornithine transport via ABC system (periplasm), EC 3.6.3.21
   ATP [cytosol] + H2O [cytosol] + Ornithine [periplasm] => ADP [cytosol] + H+ [cytosol] + Ornithine [cytosol] + Phosphate [cytosol]
   Genes: OLAFBI_01234 or OLAFBI_02201
   Rhea 29883, 29884; MetaNetX MNXR102222

110. Orotate transport via proton symport (2 H) (periplasm)
   2 H+ [periplasm] + Orotate [periplasm] => 2 H+ [cytosol] + Orotate [cytosol]
   Genes: OLAFBI_01455 or OLAFBI_03560
   Rhea 29347, 29348; MetaNetX MNXR102229

111. Phosphatidate transport via ABC system (n-C12:0, periplasm)
   ATP [cytosol] + H2O [cytosol] + 1,2-didodecanoyl-sn-glycerol 3-phosphate [cytosol] => ADP [cytosol] + H+ [cytosol] + 1,2-didodecanoyl-sn-glycerol 3-phosphate [periplasm] + Phosphate [cytosol]
   Genes: OLAFBI_00666 or OLAFBI_01651 or OLAFBI_02208
   MetaNetX MNXR102304

Subsystem: Transport, Inner Membrane